Valine, leucine, and isoleucine metabolism in Shewanella baltica
Subsystem of Shewanella_baltica_S14_bc11_testmultiplegenomes (TheMEMOLab/SalmonMicrobialGenomeAtlas_SMGA), a genome-scale metabolic model of Shewanella baltica. It holds 36 reactions and 30 genes.

1. (R)-2,3-Dihydroxy-3-methylpentanoate:NADP+ oxidoreductase (23DHMPO)
   (R)-2,3-Dihydroxy-3-methylpentanoate + NADP+ <-> (R)-3-Hydroxy-3-methyl-2-oxopentanoate + H+ + NADPH  (cytosol)
   Genes: Shewanella_baltica_S14_bc11__testmultiplegenomes.RAST.CDS.358

2. (S)-2-methylbutanoyl-coa[c]:acceptor 2,3-oxidoreductase (2MECOAOX)
   2-methylbutanoyl-CoA(4-) + FAD <-> 2-methylcrotonoyl-CoA(4-) + FADH2  (cytosol)
   Genes: Shewanella_baltica_S14_bc11__testmultiplegenomes.RAST.CDS.3019

3. 3-hydroxyisobutyryl-CoA hydrolase (3HBCOAHL), EC 3.1.2.4
   (S)-3-Hydroxyisobutyryl-CoA + H2O -> 3-hydroxy-2-methylpropanoate + CoA + H+  (cytosol)
   Genes: Shewanella_baltica_S14_bc11__testmultiplegenomes.RAST.CDS.3017

4. 3 hydroxyisobutyrate dehydrogenase (HIBD)
   3-hydroxy-2-methylpropanoate + NAD+ -> 2-methyl-3-oxopropanoate + H+ + NADH  (cytosol)
   Genes: (Shewanella_baltica_S14_bc11__testmultiplegenomes.RAST.CDS.1596 or Shewanella_baltica_S14_bc11__testmultiplegenomes.RAST.CDS.18) or Shewanella_baltica_S14_bc11__testmultiplegenomes.RAST.CDS.3016

5. methylmalonate-semialdehyde dehydrogenase (MMSAD1), EC 1.2.1.27
   2-methyl-3-oxopropanoate + CoA + NAD+ -> CO2 + NADH + Propanoyl-CoA  (cytosol)
   Genes: Shewanella_baltica_S14_bc11__testmultiplegenomes.RAST.CDS.3020

6. 3-Methylbutanoyl-CoA:(acceptor) 2,3-oxidoreductase (ACOAD8)
   FAD + Isovaleryl-CoA <-> 3-methylbut-2-enoyl-CoA(4-) + FADH2  (cytosol)
   Genes: Shewanella_baltica_S14_bc11__testmultiplegenomes.RAST.CDS.1524

7. Methylcrotonyl-CoA carboxylase (MCCCr)
   3-methylbut-2-enoyl-CoA(4-) + ATP + Bicarbonate <-> trans-3-methylglutaconyl-CoA(5-) + ADP + H+ + phosphate  (cytosol)
   Genes: Shewanella_baltica_S14_bc11__testmultiplegenomes.RAST.CDS.1521 or Shewanella_baltica_S14_bc11__testmultiplegenomes.RAST.CDS.1523

8. (S)-3-Hydroxy-3-methylglutaryl-CoA hydro-lyase (MGCOAH)
   Hydroxymethylglutaryl-CoA <-> trans-3-methylglutaconyl-CoA(5-) + H2O  (cytosol)
   Genes: Shewanella_baltica_S14_bc11__testmultiplegenomes.RAST.CDS.1522

9. dihydroxy-acid dehydratase (2,3-dihydroxy-3-methylbutanoate) (DHAD1), EC 4.2.1.9
   (R)-2,3-Dihydroxy-3-methylbutanoate -> 3-methyl-2-oxobutanoate + H2O  (cytosol)
   Genes: Shewanella_baltica_S14_bc11__testmultiplegenomes.RAST.CDS.361

10. Branched-chain alpha-keto acid dehydrogenase, E1 component, beta subunit (EC 1.2.4.4) (3MOBDC2)
   3-methyl-2-oxobutanoate + H+ + Thiamine diphosphate -> 2-Methyl-1-hydroxypropyl-TPP + CO2  (cytosol)
   Genes: Shewanella_baltica_S14_bc11__testmultiplegenomes.RAST.CDS.2155 and Shewanella_baltica_S14_bc11__testmultiplegenomes.RAST.CDS.2156

11. LPAMMPT
   2-Methyl-1-hydroxypropyl-TPP + lipoamide <-> S-(2-Methylpropanoyl)-dihydrolipoamide + Thiamine diphosphate  (cytosol)
   Genes: Shewanella_baltica_S14_bc11__testmultiplegenomes.RAST.CDS.2155 and Shewanella_baltica_S14_bc11__testmultiplegenomes.RAST.CDS.2156

12. 2-methylpropanoyl-coa[c]:enzyme N6-(dihydrolipoyl)lysine (DHLCOALT)
   dihydrolipoamide + isobutyryl-CoA(4-) <-> S-(2-Methylpropanoyl)-dihydrolipoamide + CoA  (cytosol)
   Genes: Shewanella_baltica_S14_bc11__testmultiplegenomes.RAST.CDS.2157

13. 3 methyl 2 oxopentanoate decarboxylase (3MOPDC2)
   3-methyl-2-oxopentanoate + H+ + Thiamine diphosphate -> 2-Methyl-1-hydroxybutyl-TPP + CO2  (cytosol)
   Genes: Shewanella_baltica_S14_bc11__testmultiplegenomes.RAST.CDS.2156 and Shewanella_baltica_S14_bc11__testmultiplegenomes.RAST.CDS.2155

14. 4-methyl-2-oxopentanoate decarboxylase (4MOPDC2)
   4-methyl-2-oxopentanoate + H+ + Thiamine diphosphate -> 3-Methyl-1-hydroxybutyl-TPP + CO2  (cytosol)
   Genes: Shewanella_baltica_S14_bc11__testmultiplegenomes.RAST.CDS.2156 and Shewanella_baltica_S14_bc11__testmultiplegenomes.RAST.CDS.2155

15. (S)-2-Aceto-2-hydroxybutanoate pyruvate-lyase (carboxylating) (ACHBPL)
   2-Oxobutanoate + Hydroxy ethyl Thiamin diphosphate <-> (S)-2-Aceto-2-hydroxybutanoate + Thiamine diphosphate  (cytosol)
   Genes: (Shewanella_baltica_S14_bc11__testmultiplegenomes.RAST.CDS.359 or Shewanella_baltica_S14_bc11__testmultiplegenomes.RAST.CDS.2423) and (Shewanella_baltica_S14_bc11__testmultiplegenomes.RAST.CDS.2424 or Shewanella_baltica_S14_bc11__testmultiplegenomes.RAST.CDS.360)

16. pyruvatethiamin diphosphate acetaldehydetransferase (ACLS_a)
   H+ + Pyruvate + Thiamine diphosphate -> CO2 + Hydroxy ethyl Thiamin diphosphate  (cytosol)
   Genes: ((Shewanella_baltica_S14_bc11__testmultiplegenomes.RAST.CDS.2423 or Shewanella_baltica_S14_bc11__testmultiplegenomes.RAST.CDS.359) and (Shewanella_baltica_S14_bc11__testmultiplegenomes.RAST.CDS.2424 or Shewanella_baltica_S14_bc11__testmultiplegenomes.RAST.CDS.360)) or Shewanella_baltica_S14_bc11__testmultiplegenomes.RAST.CDS.433

17. Lipoamide synthase (LPAMS)
   S-Acetyldihydrolipoamide + Thiamine diphosphate -> Hydroxy ethyl Thiamin diphosphate + lipoamide  (cytosol)
   Genes: Shewanella_baltica_S14_bc11__testmultiplegenomes.RAST.CDS.433

18. 3-methyl-2-oxobutanoate synthase (3MOBS)
   3-Carboxy-3-hydroxy-4-methylpentanoate + CoA + H+ <-> 3-methyl-2-oxobutanoate + Acetyl-CoA + H2O  (cytosol)
   Genes: Shewanella_baltica_S14_bc11__testmultiplegenomes.RAST.CDS.4184

19. Valine dehydrogenase (NAD+) (L_VALMOD)
   H2O + NAD+ + L-valine <-> 3-methyl-2-oxobutanoate + H+ + NADH + Ammonium  (cytosol)
   Genes: Shewanella_baltica_S14_bc11__testmultiplegenomes.RAST.CDS.1957

20. Valine Transaminase (VALTA), EC 2.6.1.42, 2.6.1.6
   2-Oxoglutarate + L-valine <-> 3-methyl-2-oxobutanoate + L-glutamate  (cytosol)
   Genes: Shewanella_baltica_S14_bc11__testmultiplegenomes.RAST.CDS.334

21. Isoleucine Transaminase (ILETA), EC 2.6.1.42
   2-Oxoglutarate + L-isoleucine <-> 3-methyl-2-oxopentanoate + L-glutamate  (cytosol)
   Genes: Shewanella_baltica_S14_bc11__testmultiplegenomes.RAST.CDS.334

22. Leucine Transaminase (LEUTA), EC 2.6.1.42, 2.6.1.6, 2.6.1.67
   2-Oxoglutarate + L-leucine <-> 4-methyl-2-oxopentanoate + L-glutamate  (cytosol)
   Genes: Shewanella_baltica_S14_bc11__testmultiplegenomes.RAST.CDS.334

23. Dihydroxy-acid dehydratase (2,3-dihydroxy-3-methylpentanoate) (DHAD2), EC 4.2.1.9
   (R)-2,3-Dihydroxy-3-methylpentanoate -> 3-methyl-2-oxopentanoate + H2O  (cytosol)
   Genes: Shewanella_baltica_S14_bc11__testmultiplegenomes.RAST.CDS.361

24. 2-Methylpropanoyl-coa[c]:(acceptor) 2,3-oxidoreductase (IBCOAMPO)
   FAD + isobutyryl-CoA(4-) <-> 2-Methylprop-2-enoyl-CoA + FADH2  (cytosol)
   Genes: Shewanella_baltica_S14_bc11__testmultiplegenomes.RAST.CDS.3019

25. (2R,3S)-3-methylmalate:NAD+ oxidoreductase (IPMD2)
   D-erythro-3-Methylmalate + NAD+ -> 2-Oxobutanoate + CO2 + NADH  (cytosol)
   Genes: Shewanella_baltica_S14_bc11__testmultiplegenomes.RAST.CDS.4183

26. 3-isopropylmalate dehydrogenase (EC 1.1.1.85) (IPMDr)
   3-Carboxy-2-hydroxy-4-methylpentanoate + NAD+ <-> 3-Carboxy-4-methyl-2-oxopentanoate + H+ + NADH  (cytosol)
   Genes: Shewanella_baltica_S14_bc11__testmultiplegenomes.RAST.CDS.4183

27. 2-Oxo-4-methyl-3-carboxypentanoate decarboxylation (OMCDC), EC 1.1.1.85
   3-Carboxy-4-methyl-2-oxopentanoate + H+ -> 4-methyl-2-oxopentanoate + CO2  (cytosol)

28. 3-isopropylmalate dehydratase (IPPMIa), EC 4.2.1.33
   3-Carboxy-2-hydroxy-4-methylpentanoate <-> 2-Isopropylmaleate + H2O  (cytosol)
   Genes: Shewanella_baltica_S14_bc11__testmultiplegenomes.RAST.CDS.4181 or (Shewanella_baltica_S14_bc11__testmultiplegenomes.RAST.CDS.4182 and Shewanella_baltica_S14_bc11__testmultiplegenomes.RAST.CDS.4181) or Shewanella_baltica_S14_bc11__testmultiplegenomes.RAST.CDS.4182

29. 2-isopropylmalate hydratase (IPPMIb), EC 4.2.1.33
   2-Isopropylmaleate + H2O <-> 3-Carboxy-3-hydroxy-4-methylpentanoate  (cytosol)
   Genes: Shewanella_baltica_S14_bc11__testmultiplegenomes.RAST.CDS.4181 or (Shewanella_baltica_S14_bc11__testmultiplegenomes.RAST.CDS.4181 and Shewanella_baltica_S14_bc11__testmultiplegenomes.RAST.CDS.4182) or Shewanella_baltica_S14_bc11__testmultiplegenomes.RAST.CDS.4182

30. ketol-acid reductoisomerase (2,3-dihydroxy-3-methylbutanoate) (KARA1), EC 1.1.1.383, 1.1.1.86
   (R)-2,3-Dihydroxy-3-methylbutanoate + NADP+ <-> (S)-2-Acetolactate + H+ + NADPH  (cytosol)
   Genes: Shewanella_baltica_S14_bc11__testmultiplegenomes.RAST.CDS.358

31. ketol-acid reductoisomerase (2,3-dihydroxy-3-methylbutanoate) (KARA3)
   (R)-2,3-Dihydroxy-3-methylbutanoate + NADP+ <-> 2-Oxo-3-hydroxyisovalerate + H+ + NADPH  (cytosol)
   Genes: Shewanella_baltica_S14_bc11__testmultiplegenomes.RAST.CDS.358

32. L-leucine:NAD+ oxidoreductase(deaminating) irreversible (LLEUD)
   H2O + L-leucine + NAD+ -> 4-methyl-2-oxopentanoate + H+ + NADH + Ammonium  (cytosol)
   Genes: Shewanella_baltica_S14_bc11__testmultiplegenomes.RAST.CDS.1957

33. ile-L[c]:nad[c]+ oxidoreductase(deaminating) irreversible (L_ILE3MRi)
   H2O + L-isoleucine + NAD+ -> 3-methyl-2-oxopentanoate + H+ + NADH + Ammonium  (cytosol)
   Genes: Shewanella_baltica_S14_bc11__testmultiplegenomes.RAST.CDS.1957

34. 2-Methylacetyl-CoA thiolase (MACCOAT), EC 2.3.1.16, 2.3.1.9
   2-methylacetoacetyl-CoA(4-) + CoA -> Acetyl-CoA + Propanoyl-CoA  (cytosol)
   Genes: Shewanella_baltica_S14_bc11__testmultiplegenomes.RAST.CDS.1595 or Shewanella_baltica_S14_bc11__testmultiplegenomes.RAST.CDS.17

35. methylmalonate-semialdehyde dehydrogenase (malonic semialdehyde) (MMSAD3), EC 1.2.1, 1.2.1.18, 1.2.1.27
   CoA + 3-oxopropanoate + NAD+ -> Acetyl-CoA + CO2 + NADH  (cytosol)
   Genes: Shewanella_baltica_S14_bc11__testmultiplegenomes.RAST.CDS.3020

36. 3-oxoacid CoA-transferase (Succinyl-CoA: acetoacetate) (OCOAT1), EC 2.8.3.5
   Acetoacetate + Succinyl-CoA -> Acetoacetyl-CoA + Succinate  (cytosol)
   Genes: Shewanella_baltica_S14_bc11__testmultiplegenomes.RAST.CDS.1518 or Shewanella_baltica_S14_bc11__testmultiplegenomes.RAST.CDS.1519

Genes: Shewanella_baltica_S14_bc11__testmultiplegenomes.RAST.CDS.358, Shewanella_baltica_S14_bc11__testmultiplegenomes.RAST.CDS.3019, Shewanella_baltica_S14_bc11__testmultiplegenomes.RAST.CDS.3017, Shewanella_baltica_S14_bc11__testmultiplegenomes.RAST.CDS.2155, Shewanella_baltica_S14_bc11__testmultiplegenomes.RAST.CDS.2156, Shewanella_baltica_S14_bc11__testmultiplegenomes.RAST.CDS.4184, Shewanella_baltica_S14_bc11__testmultiplegenomes.RAST.CDS.359, Shewanella_baltica_S14_bc11__testmultiplegenomes.RAST.CDS.2423, Shewanella_baltica_S14_bc11__testmultiplegenomes.RAST.CDS.2424, Shewanella_baltica_S14_bc11__testmultiplegenomes.RAST.CDS.360, Shewanella_baltica_S14_bc11__testmultiplegenomes.RAST.CDS.433, Shewanella_baltica_S14_bc11__testmultiplegenomes.RAST.CDS.1524, Shewanella_baltica_S14_bc11__testmultiplegenomes.RAST.CDS.361, Shewanella_baltica_S14_bc11__testmultiplegenomes.RAST.CDS.2157, Shewanella_baltica_S14_bc11__testmultiplegenomes.RAST.CDS.1596, Shewanella_baltica_S14_bc11__testmultiplegenomes.RAST.CDS.18, Shewanella_baltica_S14_bc11__testmultiplegenomes.RAST.CDS.3016, Shewanella_baltica_S14_bc11__testmultiplegenomes.RAST.CDS.334, Shewanella_baltica_S14_bc11__testmultiplegenomes.RAST.CDS.4183, Shewanella_baltica_S14_bc11__testmultiplegenomes.RAST.CDS.4181, Shewanella_baltica_S14_bc11__testmultiplegenomes.RAST.CDS.4182, Shewanella_baltica_S14_bc11__testmultiplegenomes.RAST.CDS.1957, Shewanella_baltica_S14_bc11__testmultiplegenomes.RAST.CDS.1595, Shewanella_baltica_S14_bc11__testmultiplegenomes.RAST.CDS.17, Shewanella_baltica_S14_bc11__testmultiplegenomes.RAST.CDS.1521, Shewanella_baltica_S14_bc11__testmultiplegenomes.RAST.CDS.1523, Shewanella_baltica_S14_bc11__testmultiplegenomes.RAST.CDS.1522, Shewanella_baltica_S14_bc11__testmultiplegenomes.RAST.CDS.3020, Shewanella_baltica_S14_bc11__testmultiplegenomes.RAST.CDS.1518, Shewanella_baltica_S14_bc11__testmultiplegenomes.RAST.CDS.1519